One subsystem of test.model (jplfaria/play), a genome-scale metabolic model of an organism or community that the file does not name: 12 reactions and 4 genes.
The model file names no subsystems; reactions are grouped by the subsystem or pathway that their identifiers have in BiGG, VMH, KEGG or MetaCyc, so a group may be only a fragment of its pathway.

reaction | equation | compartment | EC | gene rule | PMID
(S)-Lactate:NAD+ oxidoreductase | NAD + L-Lactate <-> NADH + Pyruvate + H+ | cytosol | 1.1.1.27 | MHM_RS00625 | -
ATP:3-phospho-D-glycerate 1-phosphotransferase | ATP + 3-Phosphoglycerate <-> ADP + 1,3-Bisphospho-D-glycerate | cytosol | 2.7.2.3 | MHM_RS02585 | -
alpha-D-Glucose 6-phosphate ketol-isomerase | D-glucose-6-phosphate <-> beta-D-Glucose 6-phosphate | cytosol | 5.1.3.15, 5.3.1.9 | MHM_RS00055 | -
beta-D-Glucose 6-phosphate ketol-isomerase | beta-D-Glucose 6-phosphate <-> D-fructose-6-phosphate | cytosol | 5.3.1.9 | MHM_RS00055 | -
D-glucose-6-phosphate aldose-ketose-isomerase | D-glucose-6-phosphate <-> D-fructose-6-phosphate | cytosol | 5.3.1.9 | MHM_RS00055 | -
Acetate:CoA ligase (ADP-forming) | ADP + Acetyl-CoA + Phosphate -> ATP + Acetate + CoA | cytosol | 6.2.1.13 | - | -
2-Phospho-D-glycerate 2,3-phosphomutase | 3-Phosphoglycerate -> 2-Phospho-D-glycerate | cytosol | 5.4.2.12, 5.4.2.11, 5.4.2.1 | - | -
2-phospho-D-glycerate hydro-lyase (phosphoenolpyruvate-forming) | 2-Phospho-D-glycerate -> Phosphoenolpyruvate + H2O | cytosol | 4.2.1.11 | - | -
ATP:pyruvate 2-O-phosphotransferase | ADP + Phosphoenolpyruvate + H+ -> ATP + Pyruvate | cytosol | 2.7.1.40 | MHM_RS02000 | -
D-glyceraldehyde-3-phosphate:ferredoxin oxidoreductase | 3-Phosphoglycerate + Reducedferredoxin + 3 H+ -> Glyceraldehyde3-phosphate + Oxidizedferredoxin + H2O | cytosol | 1.2.7.6, 1.2.7.5 | - | -
D-Glyceraldehyde-3-phosphate:NAD+ oxidoreductase(phosphorylating) | Phosphate + NAD + Glyceraldehyde3-phosphate -> NADH + H+ + 1,3-Bisphospho-D-glycerate | cytosol | 1.2.1.59, 1.2.1.12 | - | -
D-glyceraldehyde-3-phosphate aldose-ketose-isomerase | Glycerone-phosphate -> Glyceraldehyde3-phosphate | cytosol | 5.3.1.1 | - | -

Subsystem: Glycolysis / Gluconeogenesis